Cardiolipin Biosynthesis CL(16:0/16:1(9Z)/16:1(9Z)/16:1(9Z)) (SMP0068513, PW069526)

Organism: Mus musculus
Category: Metabolic

Description
Cardiolipin (CL) is an important component of the inner mitochondrial membrane where it constitutes about 20% of the total lipid composition. It is essential for the optimal function of numerous enzymes that are involved in mitochondrial energy metabolism (Wikipedia). Cardiolipin biosynthesis occurs mainly in the mitochondria, but there also exists an alternative synthesis route for CDP-diacylglycerol that takes place in the endoplasmic reticulum. This second route may supplement this pathway. All membrane-localized enzymes are coloured dark green in the image. First, dihydroxyacetone phosphate (or glycerone phosphate) from glycolysis is used by the cytosolic enzyme glycerol-3-phosphate dehydrogenase [NAD(+)] to synthesize sn-glycerol 3-phosphate. Second, the mitochondrial outer membrane enzyme glycerol-3-phosphate acyltransferase esterifies an acyl-group to the sn-1 position of sn-glycerol 3-phosphate to form 1-acyl-sn-glycerol 3-phosphate (lysophosphatidic acid or LPA). Third, the enzyme 1-acyl-sn-glycerol-3-phosphate acyltransferase converts LPA into phosphatidic acid (PA or 1,2-diacyl-sn-glycerol 3-phosphate) by esterifying an acyl-group to the sn-2 position of the glycerol backbone. PA is then transferred to the inner mitochondrial membrane to continue cardiolipin synthesis. Fourth, magnesium-dependent phosphatidate cytidylyltransferase catalyzes the conversion of PA into CDP-diacylglycerol. Fifth, CDP-diacylglycerol--glycerol-3-phosphate 3-phosphatidyltransferase synthesizes phosphatidylglycerophosphate (PGP). Sixth, phosphatidylglycerophosphatase and protein-tyrosine phosphatase dephosphorylates PGP to form phosphatidylglycerol (PG). Last, cardiolipin synthase catalyzes the synthesis of cardiolipin by transferring a phosphatidyl group from a second CDP-diacylglycerol to PG. It requires a divalent metal cation cofactor.

Proteins
Glycerol-3-phosphate acyltransferase 1, mitochondrial (Gpam, Q61586); Phosphatidylglycerophosphatase and protein-tyrosine phosphatase 1 (Ptpmt1, Q66GT5); CDP-diacylglycerol--glycerol-3-phosphate 3-phosphatidyltransferase, mitochondrial (Pgs1, Q8BHF7); Phosphatidate cytidylyltransferase 2 (Cds2, Q99L43); 1-acyl-sn-glycerol-3-phosphate acyltransferase epsilon (Agpat5, Q9D1E8); Cardiolipin synthase (CMP-forming) (Crls1, Q80ZM8); Glycerol-3-phosphate dehydrogenase [NAD(+)], cytoplasmic (Gpd1, P13707)

Metabolites
CDP-DG(16:0/16:1(9Z)); CDP-DG(16:1(9Z)/16:1(9Z)); CL(16:0/16:1(9Z)/16:1(9Z)/16:1(9Z)); Coenzyme A; Cytidine monophosphate; Cytidine triphosphate; Dihydroxyacetone phosphate; Glycerol 3-phosphate; Hydrogen Ion; LPA(16:0/0:0); NAD; NADH; PA(16:0/16:1(9Z)); PG(16:0/16:1(9Z)); PGP(16:0/16:1(9Z)); Palmitoleyl-CoA; Palmityl-CoA; Phosphate; Pyrophosphate; Water

Reactions and transport
1. NADH + Dihydroxyacetone phosphate + Hydrogen Ion => NAD + Glycerol 3-phosphate; enzyme: Glycerol-3-phosphate dehydrogenase [NAD(+)], cytoplasmic (Gpd1)
2. Palmityl-CoA + Glycerol 3-phosphate => Coenzyme A + LPA(16:0/0:0); enzyme: Glycerol-3-phosphate acyltransferase 1, mitochondrial (Gpam)
3. LPA(16:0/0:0) + Palmitoleyl-CoA => Coenzyme A + PA(16:0/16:1(9Z)); enzyme: 1-acyl-sn-glycerol-3-phosphate acyltransferase epsilon (Agpat5)
4. Transport: PA(16:0/16:1(9Z)) [Mitochondrial Outer Membrane] => PA(16:0/16:1(9Z)) [Mitochondrial Inner Membrane]
5. Cytidine triphosphate + PA(16:0/16:1(9Z)) => CDP-DG(16:0/16:1(9Z)) + Pyrophosphate; enzyme: Phosphatidate cytidylyltransferase 2 (Cds2); EC 2.7.7.41
6. CDP-DG(16:0/16:1(9Z)) + Glycerol 3-phosphate => PGP(16:0/16:1(9Z)) + Cytidine monophosphate; enzyme: CDP-diacylglycerol--glycerol-3-phosphate 3-phosphatidyltransferase, mitochondrial (Pgs1); EC 2.7.8.5
7. PGP(16:0/16:1(9Z)) + Water => PG(16:0/16:1(9Z)) + Phosphate; enzyme: Phosphatidylglycerophosphatase and protein-tyrosine phosphatase 1 (Ptpmt1)
8. PG(16:0/16:1(9Z)) + CDP-DG(16:1(9Z)/16:1(9Z)) => Cytidine monophosphate + CL(16:0/16:1(9Z)/16:1(9Z)/16:1(9Z)); enzyme: Cardiolipin synthase (CMP-forming) (Crls1)

Linked pathways
Glycolysis via Dihydroxyacetone phosphate